TCA cycle in an organism or community that the file does not name
Subsystem of SRR9206348.asm1 (Gibbons-Lab/2021_microbiome_course_data), a genome-scale metabolic model of an organism or community that the file does not name. It holds 3 reactions and 5 genes.
The model file names no subsystems; reactions are grouped by the subsystem or pathway that their identifiers have in BiGG, VMH, KEGG or MetaCyc, so a group may be only a fragment of its pathway.

- 2-Oxoglutarate + CoA + Oxidized ferredoxin -> H+ + CO2 + Reduced ferredoxin + Succinyl-CoA in the cytosol. 2-oxoglutarate synthase (rev) (EC 1.2.7.3), encoded by k141_48_260 and k141_48_261.
- ATP + Bicarbonate + Pyruvate -> ADP + H+ + Oxaloacetate + Phosphate in the cytosol. Pyruvate carboxylase (EC 6.4.1.1), encoded by k141_48_39.
- Dihydrolipoamide + NAD+ -> H+ + Lipoamide + NADH in the cytosol. Pyruvate dehydrogenase (dihydrolipoamide dehydrogenase) reversible (EC 1.8.1.4), encoded by k141_24_46 or k141_53_172.